One subsystem of Path2Models BMID000000142089, a genome-scale metabolic model of Xylella fastidiosa (strain GB514): 1 reaction and 2 genes.
The model assigns no subsystems; reactions are grouped by the KEGG pathway of their KEGG reaction, so a group may be only a fragment of its pathway. Arrows are two-way because the pipeline did not curate directions.

reaction | equation | compartment | EC | gene rule | PMID
dTDPglucose 4,6-hydro-lyase | H2O + dTDP-4-dehydro-6-deoxy-alpha-D-glucose ⇌ dTDP-alpha-D-glucose | intracellular | 4.2.1.46 | XFLM_01930 or XFLM_06340 | -

Genes: XFLM_01930, XFLM_06340

Subsystem: Biosynthesis of vancomycin group antibiotics